uracil degradation I (reductive) in an organism or community that the file does not name
Subsystem of bin_022 (David-Lee86/min-com-choc), a genome-scale metabolic model of an organism or community that the file does not name. It holds 3 reactions and 2 genes.

1. 5,6-Dihydrouracil:NADP+ oxidoreductase
   uracil + NADPH + H+ → 5,6-dihydrouracil + NADP+  (cytosol)

2. 5,6-Dihydrouracil amidohydrolase
   H2O + 5,6-dihydrouracil → H+ + 3-ureidopropanoate  (cytosol)
   Genes: bin_022_contig80_14260_15477_-

3. N-Carbamoyl-beta-alanine amidohydrolase
   3-ureidopropanoate + H2O + 2 H+ → β-alanine + ammonium + CO2  (cytosol)
   Genes: bin_022_contig23_407_1087_+

Genes: bin_022_contig80_14260_15477_-, bin_022_contig23_407_1087_+